One subsystem of Path2Models BMID000000141977, a genome-scale metabolic model of Xylella fastidiosa (strain 9a5c): 9 reactions and 6 genes.
The model assigns no subsystems; reactions are grouped by the KEGG pathway of their KEGG reaction, so a group may be only a fragment of its pathway. Arrows are two-way because the pipeline did not curate directions.

1. Phenylacetate:CoA ligase, EC 6.2.1.-, 6.2.1.30
   diphosphate(3-) + AMP + phenylacetyl-CoA(4-) <=> CoA + ATP + phenylacetate  (intracellular)
   Genes: XF1916

2. L-Phenylalanine:2-oxoglutarate aminotransferase, EC 2.6.1.1, 2.6.1.24, 2.6.1.42, 2.6.1.5, 2.6.1.57, 2.6.1.58, 2.6.1.60, 2.6.1.7, 2.6.1.9
   2-oxoglutarate + L-phenylalanine <=> keto-phenylpyruvate + L-glutamate  (intracellular)
   Genes: XF0036 or XF2218

3. D-phenylalanine:acceptor oxidoreductase (deaminating), EC 1.4.99.1
   H2O + D-phenylalanine zwitterion + an oxidized electron acceptor <=> NH4(+) + keto-phenylpyruvate + AH2  (intracellular)
   Genes: XF0851

4. L-phenylalanine:NAD+ oxidoreductase (deaminating), EC 1.4.1.20, 1.4.1.9
   H2O + NAD(+) + L-phenylalanine <=> H(+) + NADH(2-) + NH4(+) + keto-phenylpyruvate  (intracellular)
   Genes: XF0036 or XF2218

5. trans-cinnamate,NADH:oxygen oxidoreductase (2,3-hydroxylating), EC 1.14.12.19
   H(+) + NADH(2-) + dioxygen + (2E)-3-phenylprop-2-enoate <=> (2E)-3-(cis-5,6-dihydroxycyclohexa-1,3-dien-1-yl)prop-2-enoate + NAD(+)  (intracellular)
   Genes: XF1472

6. 3-phenylpropanoate,NADH:oxygen oxidoreductase (2,3-hydroxylating), EC 1.14.12.19
   H(+) + NADH(2-) + 3-phenylpropionate + dioxygen <=> 3-(cis-5,6-dihydroxycyclohexa-1,3-dienyl)propanoate + NAD(+)  (intracellular)
   Genes: XF1472

7. L-Phenylalanine:oxygen oxidoreductase (deaminating), EC 1.4.3.2
   H2O + dioxygen + L-phenylalanine <=> NH4(+) + keto-phenylpyruvate + hydrogen peroxide  (intracellular)
   Genes: XF0036 or XF2218

8. L-phenylalanine:pyruvate aminotransferase, EC 2.6.1.58
   pyruvate + L-phenylalanine <=> keto-phenylpyruvate + L-alanine zwitterion  (intracellular)
   Genes: XF0036 or XF2218

9. L-Phenylalanine:oxygen 2-oxidoreductase (decarboxylating), EC 1.11.1.21, 1.11.1.7
   dioxygen + L-phenylalanine <=> CO(2) + 2-phenylacetamide  (intracellular)
   Genes: XF2232

Genes: XF1916, XF0036, XF2218, XF0851, XF1472, XF2232

Subsystem: Phenylalanine metabolism